model_An gapfilled from CarveMe reactions (pramotec/GSMN_chlamy): Butanoate metabolism
Organism: an organism or community that the file does not name
13 reactions.
The model file names no subsystems; reactions are grouped by the subsystem or pathway that their identifiers have in BiGG, VMH, KEGG or MetaCyc, so a group may be only a fragment of its pathway.

1. 2-Acetolactate pyruvate-lyase (carboxylating), chloroplast (APLh), EC 2.2.1.6
   2-(alpha-Hydroxyethyl)thiamine diphosphate + Pyruvate -> (S)-2-Acetolactate + Thiamine diphosphate  (chloroplast)

2. 2-Acetolactate pyruvate-lyase (carboxylating), mitochondria (APLm), EC 2.2.1.6
   2-(alpha-Hydroxyethyl)thiamine diphosphate + Pyruvate -> (S)-2-Acetolactate + Thiamine diphosphate  (mitochondria)

3. butanal:NAD+ oxidoreductase (CoA-acylating), chloroplast (BNORh), EC 1.2.1.10, 1.2.1.57, 1.2.1.87
   Butanal + CoA + NAD+ -> Butanoyl-CoA + H+ + NADH  (chloroplast)

4. 3-Hydroxybutanoyl-CoA:NADP+ oxidoreductase (HBCO_nadp), EC 1.1.1.157, 1.1.1.35
   Acetoacetyl-CoA + H+ + NADPH <-> (S)-3-Hydroxybutanoyl-CoA + NADP+  (cytosol)

5. 3-Hydroxybutanoyl-CoA:NADP+ oxidoreductase, mitochondria (HBCO_nadp_m), EC 1.1.1.157, 1.1.1.35
   Acetoacetyl-CoA + H+ + NADPH <-> (S)-3-Hydroxybutanoyl-CoA + NADP+  (mitochondria)

6. 3-Hydroxybutanoate:NAD+ oxidoreductase, glyoxysome (HBNOx), EC 1.1.1.30
   (R)-3-Hydroxybutanoate + NAD+ <-> Acetoacetate + H+ + NADH  (glyoxysome)

7. carbonic anhydrase (HCO3E), EC 4.2.1.1
   H+ + Bicarbonate <-> CO2 + H2O  (cytosol)

8. succinate-semialdehyde:NAD+ oxidoreductase, chloroplast (SSNOh), EC 1.2.1.16, 1.2.1.24
   H2O + NAD+ + Succinic semialdehyde -> 2 H+ + NADH + Succinate  (chloroplast)

9. BNOCA
   Butanoyl-CoA + H+ + NADPH -> Butanal + CoA + NADP+  (cytosol)

10. butanol synthase (BTS), EC 1.1.1, 1.1.1.-
   Butanal + H+ + NADH -> 1-Butanol + NAD+  (cytosol)

11. butanol synthase (NADPH) (BTS_nadph), EC 1.1.1, 1.1.1.-, 1.1.1.1
   Butanal + H+ + NADPH -> 1-Butanol + NADP+  (cytosol)

12. Butyryl-coA reductase (NADH) (BTCOARx), EC 1.2.1.10, 1.2.1.57, 1.2.1.87
   Butanoyl-CoA + H+ + NADH -> Butanal + CoA + NAD+  (cytosol)

13. HMGL_2
   Hydroxymethylglutaryl-CoA -> Acetoacetate + Acetyl-CoA  (cytosol)